Sesquiterpenoid and triterpenoid biosynthesis in Candidatus Nitrospira defluvii
Subsystem of Path2Models BMID000000141150, a genome-scale metabolic model of Candidatus Nitrospira defluvii. It holds 5 reactions and 4 genes.
The model assigns no subsystems; reactions are grouped by the KEGG pathway of their KEGG reaction, so a group may be only a fragment of its pathway. Arrows are two-way because the pipeline did not curate directions.

- 2 Farnesyl diphosphate ⇌ diphosphate(3-) + presqualene diphosphate in the intracellular. farnesyl-diphosphate:farnesyl-diphosphate farnesyltransferase (EC 2.5.1.-, 2.5.1.103, 2.5.1.21, 2.5.1.96), encoded by NIDE1238 or MetaCyc_GI4U_1220_MONOMER. KEGG R00702.
- H(+) + presqualene diphosphate + NADPH ⇌ diphosphate(3-) + squalene + NADP(+) in the intracellular. presqualene-diphosphate diphosphate-lyase (reducing, squalene-forming) (EC 1.3.1.-, 1.3.1.96, 2.5.1.21), encoded by NIDE1238 or MetaCyc_GI4U_1220_MONOMER. KEGG R02872.
- H(+) + (2E,6E)-farnesal + NADPH ⇌ (2E,6E)-farnesol + NADP(+) in the intracellular. 2-trans,6-trans-farnesol:NADP+ 1-oxidoreductase (EC 1.1.1.216), no gene assigned. KEGG R03264.
- squalene ⇌ hop-22(29)-ene in the intracellular. squalene mutase (cyclizing) (EC 5.4.99.17), encoded by NIDE0861 or MetaCyc_GI4U_848_MONOMER. KEGG R07322.
- H2O + squalene ⇌ hopan-22-ol in the intracellular. squalene mutase (cyclizing) (EC 4.2.1.129, 5.4.99.17), encoded by NIDE0861. KEGG R07323.